Path2Models BMID000000141584: Zeatin biosynthesis
Organism: Bacillus thuringiensis subsp. finitimus (strain YBT-020)
1 reaction and 1 gene.
The model assigns no subsystems; reactions are grouped by the KEGG pathway of their KEGG reaction, so a group may be only a fragment of its pathway. Arrows are two-way because the pipeline did not curate directions.

- Dimethylallyl diphosphate + polynucleotide <=> diphosphate(3-) + tRNA containing 6-isopentenyladenosine in the intracellular. delta2-isopentenyl-diphosphate:tRNA isopentenyltransferase (EC 2.5.1.75, 2.5.1.8), encoded by YBT020_18190.